Pathway: Glycine, serine and threonine metabolism - Haemophilus influenzae PittGG (nontypeable)
KEGG pathway hiq00260
Organism: Haemophilus influenzae PittGG (nontypeable) (Prokaryotes > Bacteria > other Gammaproteobacteria > Haemophilus)
Derived from the reference map by orthology, which does not show that the pathway is active here.
Only part of this genome's gene assignments is listed here.
Class: Metabolism > Amino acid metabolism

Serine biosynthesis, glycerate-3P => serine (module M00020, complete in this genome)
1) 3-Phospho-D-glycerate <=> 3-Phosphonooxypyruvate. 3-Phospho-D-glycerate + NAD+ <=> 3-Phosphonooxypyruvate + NADH + H+ (R01513, EC 1.1.1.95). Catalysed by D-3-phosphoglycerate dehydrogenase / 2-oxoglutarate reductase: CGSHiGG_05565.
2) 3-Phosphonooxypyruvate <=> O-Phospho-L-serine. O-Phospho-L-serine + 2-Oxoglutarate <=> 3-Phosphonooxypyruvate + L-Glutamate (R04173, EC 2.6.1.52). Catalysed by phosphoserine aminotransferase: CGSHiGG_09535.
3) O-Phospho-L-serine => L-Serine. O-Phospho-L-serine + H2O <=> L-Serine + Orthophosphate (R00582, EC 3.1.3.3). Catalysed by phosphoserine phosphatase: serB (CGSHiGG_08785).

Threonine biosynthesis, aspartate => homoserine => threonine (module M00018, partly present)
1) L-Aspartate => 4-Phospho-L-aspartate. Reaction R00480.
2) 4-Phospho-L-aspartate => L-Aspartate 4-semialdehyde. L-Aspartate 4-semialdehyde + Orthophosphate + NADP+ <=> 4-Phospho-L-aspartate + NADPH + H+ (R02291, EC 1.2.1.11). Catalysed by aspartate-semialdehyde dehydrogenase: CGSHiGG_06505.
3) L-Aspartate 4-semialdehyde <=> L-Homoserine. Reaction R01773 or R01775.
4) L-Homoserine => O-Phospho-L-homoserine. ATP + L-Homoserine <=> ADP + O-Phospho-L-homoserine (R01771, EC 2.7.1.39). Catalysed by homoserine kinase: CGSHiGG_02990.
5) O-Phospho-L-homoserine => L-Threonine. O-Phospho-L-homoserine + H2O <=> L-Threonine + Orthophosphate (R01466, EC 4.2.3.1). Catalysed by threonine synthase: CGSHiGG_02985.

Further reactions
* L-Aspartate 4-semialdehyde => L-2,4-Diaminobutanoate. L-Glutamate + L-Aspartate 4-semialdehyde <=> 2-Oxoglutarate + L-2,4-Diaminobutanoate (R06977, EC 2.6.1.76). Catalysed by diaminobutyrate-2-oxoglutarate transaminase: CGSHiGG_08315.
* Glycine <=> L-Serine. 5,10-Methylenetetrahydrofolate + Glycine + H2O <=> Tetrahydrofolate + L-Serine (R00945, EC 2.1.2.1). Catalysed by glycine hydroxymethyltransferase: CGSHiGG_07995.
* Dihydrolipoylprotein => Lipoylprotein. Dihydrolipoylprotein + NAD+ <=> Lipoylprotein + NADH + H+ (R03815, EC 1.8.1.4). Catalysed by dihydrolipoyl dehydrogenase: CGSHiGG_01850.
* L-2,4-Diaminobutanoate => 1,3-Diaminopropane. L-2,4-Diaminobutanoate <=> 1,3-Diaminopropane + CO2 (R07650, EC 4.1.1.86). Catalysed by L-2,4-diaminobutyrate decarboxylase: CGSHiGG_08300.
* L-Allothreonine => L-2-Amino-3-oxobutanoic acid. L-Allothreonine + NADP+ <=> L-2-Amino-3-oxobutanoic acid + NADPH + H+ (R10851, EC 1.1.1.381). Catalysed by 3-hydroxy acid dehydrogenase / malonic semialdehyde reductase: CGSHiGG_01020.
* L-Serine => Phosphatidylserine. CDP-diacylglycerol + L-Serine <=> CMP + Phosphatidylserine (R01800, EC 2.7.8.8). Catalysed by CDP-diacylglycerol---serine O-phosphatidyltransferase: pssA (CGSHiGG_05335).
* L-Serine => L-Tryptophan. L-Serine + Indoleglycerol phosphate <=> L-Tryptophan + D-Glyceraldehyde 3-phosphate + H2O (R02722, EC 4.2.1.20). Catalysed by tryptophan synthase alpha chain: CGSHiGG_01030; tryptophan synthase beta chain: CGSHiGG_01025.
* D-Glycerate <=> Hydroxypyruvate. D-Glycerate + NAD+ <=> Hydroxypyruvate + NADH + H+ (R01388, EC 1.1.1.29). Catalysed by glycerate dehydrogenase: CGSHiGG_00175.
* 2-Phospho-D-glycerate <=> 3-Phospho-D-glycerate (R01518, EC 5.4.2.11). Catalysed by 2,3-bisphosphoglycerate-dependent phosphoglycerate mutase: CGSHiGG_07280.

Modules complete in this genome
* Serine biosynthesis, glycerate-3P => serine (M00020)
